Anaplerotic Reactions in Actinomyces massiliensis 4401292
Subsystem of EMBL GEMs Actinomyces massiliensis 4401292, a genome-scale metabolic model of Actinomyces massiliensis 4401292. It holds 5 reactions and 4 genes.
The model file names no subsystems; reactions are grouped by the subsystem or pathway that their identifiers have in BiGG, VMH, KEGG or MetaCyc, so a group may be only a fragment of its pathway.

1. Malic enzyme (NAD), EC 1.1.1.39
   L-Malate + NAD+ -> CO2 + NADH + Pyruvate  (cytosol)
   Genes: WP_008729806.1

2. Malic enzyme (NADP), EC 1.1.1.40
   L-Malate + NADP+ -> CO2 + NADPH + Pyruvate  (cytosol)
   Genes: WP_008729806.1

3. Inorganic diphosphatase, EC 3.6.1.1
   H2O + Diphosphate -> H+ + 2 Phosphate  (cytosol)
   Genes: WP_008729901.1 or WP_017195538.1

4. Inorganic triphosphatase, EC 3.6.1.25
   H2O + Inorganic triphosphate -> H+ + Phosphate + Diphosphate  (cytosol)
   Genes: WP_017195538.1

5. Phosphoenolpyruvate carboxykinase, EC 4.1.1.49
   ATP + Oxaloacetate -> ADP + CO2 + Phosphoenolpyruvate  (cytosol)
   Genes: WP_017194494.1